Gut microbiome atlas model msp_0651: genome-scale metabolic model of Prevotella sp. Marseille-P4119 (metagenomic species pangenome msp_0651)
An automatically built model of a metagenomic species pangenome from the Human Gut Microbiome Atlas. It has no gene rules.

The model has 1669 reactions, 1646 metabolites and 0 genes. Metabolites by compartment: cytosol 1498, boundary 147, extracellularC 1.
The model file names no subsystems; reactions are grouped by the subsystem or pathway that their identifiers have in BiGG, VMH, KEGG or MetaCyc, so a group may be only a fragment of its pathway.

Subsystems (reactions, genes):
- Reactions with no subsystem: 443, 0
- Transport: 158, 0
- Exchange and demand reactions: 139, 0
- Purine metabolism: 71, 0
- Pyrimidine metabolism: 49, 0
- Fatty acid biosynthesis: 43, 0
- Galactose metabolism: 24, 0
- Cysteine and methionine metabolism: 22, 0
- Glycine, serine and threonine metabolism: 21, 0
- Pentose and glucuronate interconversions: 21, 0
- Glycolysis / Gluconeogenesis: 20, 0
- Porphyrin and chlorophyll metabolism: 20, 0
- Arginine and proline metabolism: 20, 0
- Metabolism of xenobiotics by cytochrome P450: 20, 0
- Starch and sucrose metabolism: 19, 0
- Alanine, aspartate and glutamate metabolism: 19, 0
- Phenylalanine, tyrosine and tryptophan biosynthesis: 18, 0
- Aminoacyl-tRNA biosynthesis: 18, 0
- One carbon pool by folate: 17, 0
- Pentose phosphate pathway: 17, 0
- Amino sugar and nucleotide sugar metabolism: 16, 0
- Nicotinate and nicotinamide metabolism: 16, 0
- Terpenoid backbone biosynthesis: 16, 0
- Folate biosynthesis: 15, 0
- Ubiquinone and other terpenoid-quinone biosynthesis: 15, 0
- Lysine biosynthesis: 14, 0
- Valine, leucine and isoleucine biosynthesis: 14, 0
- Histidine metabolism: 14, 0
- Fructose and mannose metabolism: 13, 0
- Pantothenate and CoA biosynthesis: 12, 0
- Glycerophospholipid metabolism: 12, 0
- Glycerolipid metabolism: 12, 0
- Lipopolysaccharide biosynthesis: 12, 0
- Riboflavin metabolism: 11, 0
- Butanoate metabolism: 11, 0
- Drug metabolism - other enzymes: 11, 0
- Pyruvate metabolism: 10, 0
- Citrate cycle (TCA cycle): 10, 0
- Thiamine metabolism: 10, 0
- Fatty Acid Degradation: 9, 0
- Peptidoglycan biosynthesis: 9, 0
- Nitrogen metabolism: 8, 0
- Glyoxylate and dicarboxylate metabolism: 8, 0
- Methane metabolism: 8, 0
- Phenylalanine metabolism: 7, 0
- Glutathione metabolism: 7, 0
- Streptomycin biosynthesis: 7, 0
- Propanoate metabolism: 7, 0
- Valine, leucine and isoleucine degradation: 7, 0
- Cyanoamino acid metabolism: 7, 0
- Tryptophan metabolism: 6, 0
- Sphingolipid metabolism: 6, 0
- Chloroalkane and chloroalkene degradation: 6, 0
- Vitamin B6 metabolism: 5, 0
- beta-Alanine metabolism: 5, 0
- Sulfur metabolism: 5, 0
- Taurine and hypotaurine metabolism: 4, 0
- D-Glutamine and D-glutamate metabolism: 4, 0
- Biotin metabolism: 4, 0
- L-idonate degradation: 4, 0
- Ascorbate and aldarate metabolism: 4, 0
- Steroid hormone biosynthesis: 4, 0
- Drug metabolism - cytochrome P450: 4, 0
- Benzoate degradation: 3, 0
- Tyrosine metabolism: 3, 0
- Inositol phosphate metabolism: 3, 0
- Toluene degradation: 3, 0
- Polyketide sugar unit biosynthesis: 3, 0
- Lysine degradation: 3, 0
- Selenocompound metabolism: 3, 0
- Xylene degradation: 3, 0
- Arachidonic acid metabolism: 3, 0
- Lipoic acid metabolism: 3, 0
- Nitrotoluene degradation: 3, 0
- D-Alanine metabolism: 2, 0
- Synthesis and degradation of ketone bodies: 2, 0
- Phosphonate and phosphinate metabolism: 2, 0
- Carbon fixation in photosynthetic organisms: 2, 0
- Retinol metabolism: 2, 0
- Caprolactam degradation: 2, 0
- enterobacterial common antigen biosynthesis: 2, 0
- Phenylpropanoid biosynthesis: 2, 0
- Butirosin and neomycin biosynthesis: 2, 0
- Naphthalene degradation: 2, 0
- Ether lipid metabolism: 2, 0
- (aminomethyl)phosphonate degradation: 1, 0
- pyruvate fermentation to acetate and lactate I: 1, 0
- superoxide radicals degradation: 1, 0
- glucose and glucose-1-phosphate degradation: 1, 0
- Carbon fixation pathways in prokaryotes: 1, 0
- superpathway of chorismate metabolism: 1, 0
- S-methyl-5-thio-alpha-D-ribose 1-phosphate degradation II: 1, 0
- choline-O-sulfate degradation: 1, 0
- superpathway of (Kdo)2-lipid A biosynthesis: 1, 0
- succinoglycan biosynthesis: 1, 0
- sedoheptulose bisphosphate bypass: 1, 0
- L-lysine biosynthesis I: 1, 0
- methylglyoxal degradation VI: 1, 0
- L-cysteine degradation III: 1, 0
- superpathway of seleno-compound metabolism: 1, 0
- arachidonate metabolites biosynthesis: 1, 0
- D-Arginine and D-ornithine metabolism: 1, 0
- lactose degradation II: 1, 0
- Polycyclic aromatic hydrocarbon degradation: 1, 0
- Chlorocyclohexane and chlorobenzene degradation: 1, 0
- poly(ribitol phosphate) wall teichoic acid biosynthesis I (B. subtilis): 1, 0
- acetyl-CoA fermentation to butanoate II: 1, 0
- Aminobenzoate degradation: 1, 0
- Limonene and pinene degradation: 1, 0
- Biosynthesis of ansamycins: 1, 0
- Biosynthesis of vancomycin group antibiotics: 1, 0
- colanic acid building blocks biosynthesis: 1, 0
- long-chain fatty acid activation: 1, 0
- N-Glycan biosynthesis: 1, 0
- S-adenosyl-L-methionine cycle I: 1, 0
- Glycosphingolipid biosynthesis - ganglio series: 1, 0
- Penicillin and cephalosporin biosynthesis: 1, 0
- UREA CYCLE: 1, 0
- vancomycin resistance I: 1, 0
- Biosynthesis of unsaturated fatty acids: 1, 0
- Styrene degradation: 1, 0
- superpathway of cytosolic glycolysis (plants), pyruvate dehydrogenase and TCA cycle: 1, 0
- superpathway of fatty acid biosynthesis II (plant): 1, 0
- palmitate biosynthesis I (animals and fungi): 1, 0
- superpathway of branched chain amino acid biosynthesis: 1, 0
- spermine and spermidine degradation I: 1, 0
- Flavone and flavonol biosynthesis: 1, 0
- Fluorobenzoate degradation: 1, 0
- sulfide oxidation III (persulfide dioxygenase): 1, 0
- ATP biosynthesis: 1, 0
- L-leucine degradation I: 1, 0

Biomass reaction Biomass_Bacteria: 54.613 H2O + 59.98 ATP + 0.001787 NAD + 4.5e-05 NADH + 0.000335 NADPH + 0.000112 NADP + 0.000168 CoA + 0.01128 NH3 + 0.000223 FAD + 0.000223 Pyridoxal phosphate + 0.000223 S-Adenosyl-L-methionine + 0.000279 Acetyl-CoA + 0.2557 L-Glutamate + 0.000223 Heme + 0.003008 Mn2+ + 0.5953 Glycine + 0.003008 Zn2+ + 0.4991 L-Alanine + 0.2091 GTP + 0.3334 L-Lysine + 0.2342 L-Aspartate + 0.000223 GSH + 0.00376 Sulfate + 0.2874 L-Arginine + 0.1298 CTP + 0.2557 L-Glutamine + 0.2097 L-Serine + 0.000223 TPP + 0.003008 Cu2+ + 0.1493 L-Methionine + 0.1401 UTP + 0.004512 Ca2+ + 0.05523 L-Tryptophan + 0.18 L-Phenylalanine + 0.134 L-Tyrosine + 3.1e-05 Malonyl-CoA + 9.8e-05 Succinyl-CoA + 0.08899 L-Cysteine + 0.000223 Tetrahydrofolate + 0.004512 Cl- + 0.4378 L-Leucine + 0.02481 dATP + 0.03327 Putrescine + 0.0921 L-Histidine + 0.000223 5-10-Methylenetetrahydrofolate + 0.2148 L-Proline + 0.2342 L-Asparagine + 0.003008 Co2+ + 0.4119 L-Valine + 0.2465 L-Threonine + 0.000223 10-Formyltetrahydrofolate + 0.000223 Chorismate + 0.000223 Riboflavin + 0.02561 dGTP + 0.007519 Mg + 0.006744 Spermidine + 0.2823 L-Isoleucine + 0.000223 5-Methyltetrahydrofolate + 0.02561 dCTP + 0.02481 TTP + 0.000223 Siroheme + 5.5e-05 Bactoprenyl diphosphate + 0.006767 Fe2+ + 0.006767 fe3 + 0.001345 two linked disacharide tripeptide murein units (uncrosslinked, middle of chain) + 0.000605 two disacharide linked murein units, tripeptide crosslinked tetrapeptide (A2pm->D-ala) (middle of chain) + 0.005381 two linked disacharide tetrapeptide murein units (uncrosslinked, middle of chain) + 0.005448 two disacharide linked murein units, tetrapeptide corsslinked tetrapeptide (A2pm->D-ala) (middle of chain) + 0.000673 three disacharide linked murein units (tetrapeptide crosslinked tetrapeptide (A2pm->D-ala) & tetrapeptide corsslinked tetrapeptide (A2pm->D-ala)) (middle of chain) => 59.81 ADP + 58.8062 Phosphate + 0.7498 PPi + 59.81 H+ + Biomass